Cardiolipin Biosynthesis CL(12:0/14:1(9Z)/23:1(11Z)/23:1(11Z)) (SMP0006000, PW006798)

Organism: Saccharomyces cerevisiae
Category: Metabolite Pathway / Metabolic

Steps
1. Hydrogen Ion + Glycerone phosphate + NADPH => NADP + Glycerol 3-phosphate
2. (2E)-Hexadecenoyl-CoA + Glycerol 3-phosphate => Coenzyme A + 1-palmitoylglycerol 3-phosphate; enzyme: Glycerol-3-phosphate O-acyltransferase (GPT2, SCT1)
3. Palmityl-CoA + 1-palmitoylglycerol 3-phosphate => Coenzyme A + PA(12:0/14:1(9Z)); enzyme: oleoyl-CoA: lysophosphatidate acyltransferase (LOA1, ALE1, TGL4, SLC1, TGL5)
4. Transport: PA(12:0/14:1(9Z)) [Mitochondrial Outer Membrane] => PA(12:0/14:1(9Z)) [Inner Membrane]; transporter: Ups1/Mdm35p heterodimer (UPS1, MDM35)
5. Transport: PA(12:0/14:1(9Z)) [Endoplasmic Reticulum] => PA(12:0/14:1(9Z)) [Mitochondrial Outer Membrane]; transporter: ERMES COMPLEX (MMM1, MDM12, MDM10, MDM34)
6. PA(12:0/14:1(9Z)) + Cytidine triphosphate + Hydrogen Ion => CDP-DG(12:0/14:1(9Z)) + Pyrophosphate; enzyme: Phosphatidate cytidylyltransferase (CDS1, TAM41); EC 2.7.7.41
7. CDP-DG(12:0/14:1(9Z)) + Glycerol 3-phosphate => Cytidine monophosphate + PGP(16:0/16:0) + Hydrogen Ion; enzyme: CDP-diacylglycerol--glycerol-3-phosphate 3-phosphatidyltransferase (PGS1); EC 2.7.8.5
8. Water + PGP(16:0/16:0) => PG(16:0/16:0) + Phosphate; enzyme: Phosphatidylglycerophosphatase GEP4, mitochondrial (GEP4); EC 3.1.3.27
9. PG(16:0/16:0) + CDP-DG(23:1(11Z)/23:1(11Z)) => Cytidine monophosphate + CL(12:0/14:1(9Z)/23:1(11Z)/23:1(11Z)) + Hydrogen Ion; enzyme: Cardiolipin synthase (CMP-forming) (CRD1); EC 2.7.8.41
10. CL(12:0/14:1(9Z)/23:1(11Z)/23:1(11Z)) => CL(12:0/14:1(9Z)/23:1(11Z)/23:1(11Z)) (the change is not specified)
11. CL(12:0/14:1(9Z)/23:1(11Z)/23:1(11Z)) => 1-MLCL(0:0/16:0/16:0/16:0); enzyme: lipase Cldp1 (CENPK1137D_3078)
12. 1-MLCL(0:0/16:0/16:0/16:0) => 2-MLCL(16:0/16:0/16:0/0:0)
13. 2-MLCL(16:0/16:0/16:0/0:0) => 2-MLCL(16:0/16:0/16:0/0:0) (the change is not specified)
14. 2-MLCL(16:0/16:0/16:0/0:0) => CL(12:0/14:1(9Z)/23:1(11Z)/23:1(11Z)); enzyme: transacylase Taz1p (CENPK1137D_1833)

Proteins
Glycerol-3-phosphate O-acyltransferase 2 (GPT2, P36148); Glycerol-3-phosphate O-acyltransferase 1 (SCT1, P32784); acyl-CoA:lyso-phospholipid acyltransferase (ALE1, Q08548); Probable 1-acyl-sn-glycerol-3-phosphate acyltransferase (SLC1, P33333); Lipase 4 (TGL4, P36165); Lysophosphatidic acid:oleoyl-CoA acyltransferase 1 (LOA1, Q06508); Lipase 5 (TGL5, Q12043); CDP-diacylglycerol--glycerol-3-phosphate 3-phosphatidyltransferase (PGS1, P25578); Phosphatidate cytidylyltransferase, mitochondrial (TAM41, P53230); Phosphatidylglycerophosphatase GEP4, mitochondrial (GEP4, P38812); Protein UPS1, mitochondrial (UPS1, Q05776); Mitochondrial distribution and morphology protein 34 (MDM34, P53083); Phosphatidate cytidylyltransferase (CDS1, P38221); Mitochondrial distribution and morphology protein 35 (MDM35, O60200); Maintenance of mitochondrial morphology protein 1 (MMM1, P41800); Mitochondrial distribution and morphology protein 10 (MDM10, P18409); Mitochondrial distribution and morphology protein 12 (MDM12, Q92328); Cardiolipin synthase (CMP-forming) (CRD1, Q07560); lipase Cldp1 (CENPK1137D_3078, N1P9W4); transacylase Taz1p (CENPK1137D_1833, N1NWI7)

Metabolites
(2E)-Hexadecenoyl-CoA; 1-MLCL(0:0/16:0/16:0/16:0); 1-palmitoylglycerol 3-phosphate; 2-MLCL(16:0/16:0/16:0/0:0); CDP-DG(12:0/14:1(9Z)); CDP-DG(23:1(11Z)/23:1(11Z)); CL(12:0/14:1(9Z)/23:1(11Z)/23:1(11Z)); Coenzyme A; Cytidine monophosphate; Cytidine triphosphate; Glycerol 3-phosphate; Glycerone phosphate; Hydrogen Ion; NADP; NADPH; PA(12:0/14:1(9Z)); PG(16:0/16:0); PGP(16:0/16:0); Palmityl-CoA; Phosphate; Pyrophosphate; Water

Summary
The biosynthesis of cardiolipin (CL) begins in the endoplasmic reticulum. Glycerone phosphate interacts with an NADPH resulting in the release of NADP and glycerol 3-phosphate. Glycerol 3-phosphate reacts with glycerol-3-phosphate O-acyltransferase resulting in the release of 1-acyl-sn-glycerol 3-phosphate (lysophosphatidic acid or LysoPA). The resulting compound reacts with an acyl-CoA via lysophosphatidate acyltransferase, resulting in the release of a phosphatidic acid (PA or 1,2-diacyl-sn-glycerol 3-phosphate). Phosphatidic acid is transported to the mitochondrial outer membrane. Once in, it gets transported into the mitochondrial inner membrane. The phosphatidic acid reacts with cytidine triphosphate through a phosphatidate cytidyltransferase resulting in the release of a CDP-diacylglycerol (CDP-DG). The resulting compound reacts with a glycerol 3-phosphate through a CDP-diacylglycerol-glycerol-3-phosphate 3-phosphatidyltransferase resulting in the release of cytidine monophosphate and phosphatidylglycerophosphate (PGP). PGP reacts with phosphatidylglycerophosphatase GEP4 resulting in the release of phosphatidylglycerol (PG). PG reacts with a CDP-DG through a cardiolipin synthase resulting in the release of CL and cytidine monophosphate. Cardiolipin remodelling begins with the removal of an acyl chain to form 1-monolysocardiolipin (1-MLCL) via the lipase Cld1p. This is followed by the enzyme Taz1p transferring an acyl chain from a phospholipid (e.g. phosphatidylcholine) to reform cardiolipin.

References
PMID 8196651, PMID 7961476, PMID 15210723, PMID 7476212, PMID 8789261, PMID 9169874, PMID 11544256, PMID 8196765, PMID 24374639, PMID 7608137, PMID 1332308, PMID 8972579, PMID 8203164